One subsystem of metacyc_16_0_correct_with_REVERSE (sthiele/pyasp), a genome-scale metabolic model of an organism or community that the file does not name: 5 reactions.
The model file names no subsystems; reactions are grouped by the subsystem or pathway that their identifiers have in BiGG, VMH, KEGG or MetaCyc, so a group may be only a fragment of its pathway.

reaction | equation | compartment | EC | gene rule | PMID
[heparan sulfate]-uronosyl-2-O-sulfotransferase | [heparan-sulfate]-alpha-L-iduronate: + phosphoadenosine-5+-phosphosulfate: C10H11N5O13P2S -> [heparan-sulfate]-2-O-sulfo-alpha-L-iduronate: + adenosine 3+,5+-bisphosphate: C10H11N5O10P2 + H+: H | CCO-CYTOSOL | - | - | -
heparan sulfate N-deacetylase | [heparan sulfate]-N-acetyl-alpha-D-glucosamine: + H2O: H2O -> [heparan sulfate]-alpha-D-glucosamine: + acetate: C2H3O2 + H+: H | CCO-CYTOSOL | - | - | -
3'-phosphoadenylyl-sulfate:N-desulfoheparin N-sulfotransferase | [heparan sulfate]-alpha-D-glucosamine: + phosphoadenosine-5+-phosphosulfate: C10H11N5O13P2S -> [heparan sulfate]-alpha-D-N-sulfoglucosamine: + adenosine 3+,5+-bisphosphate: C10H11N5O10P2 | CCO-CYTOSOL | - | - | -
[heparan-sulfate]-6-O-sulfotransferase | [heparan sulfate]-alpha-D-N-sulfoglucosamine: + phosphoadenosine-5+-phosphosulfate: C10H11N5O13P2S -> [heparan sulfate]-alpha-D-N-sulfoglucosamine-6-O-sulfate: + adenosine 3+,5+-bisphosphate: C10H11N5O10P2 + H+: H | CCO-CYTOSOL | - | - | -
RXN-11563 | [heparan sulfate]-alpha-D-N-sulfoglucosamine-6-O-sulfate: + phosphoadenosine-5+-phosphosulfate: C10H11N5O13P2S -> [heparan sulfate]-alpha-D-N-sulfoglucosamine-3,6-O-bissulfate: + adenosine 3+,5+-bisphosphate: C10H11N5O10P2 + H+: H | CCO-CYTOSOL | - | - | -

Subsystem: heparan sulfate biosynthesis (late stages)